A KEGG organism pathway
Organism: Bernardetia aquimarina (Prokaryotes > Bacteria > Bacteroidota > Bernardetia)
Projected from a reference pathway through KEGG orthologs, so not all of it need apply to this organism.
Only part of this genome's gene assignments is listed here.

Reactions:
L-Aspartate => 4-Phospho-L-aspartate. ATP + L-Aspartate <=> ADP + 4-Phospho-L-aspartate (R00480, EC 2.7.2.4). Catalysed by bifunctional aspartokinase / homoserine dehydrogenase 1: thrA (ACE193_17620).
(2S,4S)-4-Hydroxy-2,3,4,5-tetrahydrodipicolinate => 2,3,4,5-Tetrahydrodipicolinate. 2,3,4,5-Tetrahydrodipicolinate + NAD+ + H2O <=> (2S,4S)-4-Hydroxy-2,3,4,5-tetrahydrodipicolinate + NADH + H+ (R04198, EC 1.17.1.8). Catalysed by 4-hydroxy-tetrahydrodipicolinate reductase: dapB (ACE193_14550).
(2S,4S)-4-Hydroxy-2,3,4,5-tetrahydrodipicolinate => 2,3,4,5-Tetrahydrodipicolinate. 2,3,4,5-Tetrahydrodipicolinate + NADP+ + H2O <=> (2S,4S)-4-Hydroxy-2,3,4,5-tetrahydrodipicolinate + NADPH + H+ (R04199, EC 1.17.1.8). Catalysed by 4-hydroxy-tetrahydrodipicolinate reductase: dapB.
LL-2,6-Diaminoheptanedioate <=> meso-2,6-Diaminoheptanedioate (R02735, EC 5.1.1.7). Catalysed by diaminopimelate epimerase: dapF (ACE193_02450).
L-Aspartate 4-semialdehyde => L-Homoserine. L-Homoserine + NAD+ <=> L-Aspartate 4-semialdehyde + NADH + H+ (R01773, EC 1.1.1.3). Catalysed by bifunctional aspartokinase / homoserine dehydrogenase 1: thrA.
L-Aspartate 4-semialdehyde => L-Homoserine. L-Homoserine + NADP+ <=> L-Aspartate 4-semialdehyde + NADPH + H+ (R01775, EC 1.1.1.3). Catalysed by bifunctional aspartokinase / homoserine dehydrogenase 1: thrA.
L-Homoserine => O-Succinyl-L-homoserine. Succinyl-CoA + L-Homoserine <=> CoA + O-Succinyl-L-homoserine (R01777, EC 2.3.1.46). Catalysed by homoserine O-acetyltransferase/O-succinyltransferase: metX (ACE193_01860).
N-Acetyl-L-glutamate => N-Acetyl-L-glutamate 5-phosphate. ATP + N-Acetyl-L-glutamate <=> ADP + N-Acetyl-L-glutamate 5-phosphate (R02649, EC 2.7.2.8). Catalysed by acetylglutamate kinase: argB (ACE193_23330).
N-Acetyl-L-glutamate 5-phosphate => N-Acetyl-L-glutamate 5-semialdehyde. N-Acetyl-L-glutamate 5-semialdehyde + Orthophosphate + NADP+ <=> N-Acetyl-L-glutamate 5-phosphate + NADPH + H+ (R03443, EC 1.2.1.38). Catalysed by N-acetyl-gamma-glutamyl-phosphate reductase: argC (ACE193_23315).
N-(L-Arginino)succinate => L-Arginine + Fumarate. N-(L-Arginino)succinate <=> Fumarate + L-Arginine (R01086, EC 4.3.2.1). Catalysed by argininosuccinate lyase: argH (ACE193_23770).
2-Dehydro-3-deoxy-D-arabino-heptonate 7-phosphate => 3-Dehydroquinate. 2-Dehydro-3-deoxy-D-arabino-heptonate 7-phosphate <=> 3-Dehydroquinate + Orthophosphate (R03083, EC 4.2.3.4). Catalysed by 3-dehydroquinate synthase: aroB (ACE193_14930).
3-Dehydroquinate => 3-Dehydroshikimate. 3-Dehydroquinate <=> 3-Dehydroshikimate + H2O (R03084, EC 4.2.1.10). Catalysed by 3-dehydroquinate dehydratase II: aroQ (ACE193_06150).
Glycerone phosphate <=> D-Glyceraldehyde 3-phosphate. D-Glyceraldehyde 3-phosphate <=> Glycerone phosphate (R01015, EC 5.3.1.1). Catalysed by triosephosphate isomerase (TIM): tpiA (ACE193_05330).
D-Glyceraldehyde 3-phosphate <=> 3-Phospho-D-glyceroyl phosphate. D-Glyceraldehyde 3-phosphate + Orthophosphate + NAD+ <=> 3-Phospho-D-glyceroyl phosphate + NADH + H+ (R01061, EC 1.2.1.12). Catalysed by glyceraldehyde 3-phosphate dehydrogenase (phosphorylating): gap (ACE193_11785).
Phosphoenolpyruvate => Pyruvate. ATP + Pyruvate <=> ADP + Phosphoenolpyruvate (R00200, EC 2.7.1.40). Catalysed by pyruvate kinase: pyk (ACE193_00590).
L-Methionine => S-Adenosyl-L-methionine. Orthophosphate + Diphosphate + S-Adenosyl-L-methionine <=> ATP + L-Methionine + H2O (R00177, EC 2.5.1.6). Catalysed by S-adenosylmethionine synthetase: metK (ACE193_22520).
Chorismate => Anthranilate. Chorismate + Ammonia <=> Anthranilate + Pyruvate + H2O (R00985, EC 4.1.3.27). Catalysed by anthranilate synthase component II: ACE193_00970.
Chorismate => Anthranilate. Chorismate + L-Glutamine <=> Anthranilate + Pyruvate + L-Glutamate (R00986, EC 4.1.3.27). Catalysed by anthranilate synthase component II: ACE193_00970.
L-Arginine => L-Ornithine + Urea. L-Arginine + H2O <=> L-Ornithine + Urea (R00551, EC 3.5.3.1). Catalysed by arginase: rocF (ACE193_25265).
D-Fructose 6-phosphate <=> D-Fructose 1,6-bisphosphate. ATP + D-Fructose 6-phosphate <=> ADP + D-Fructose 1,6-bisphosphate (R00756, EC 2.7.1.11). Catalysed by 6-phosphofructokinase 1: pfkA (ACE193_17370).
Phenylpyruvate => L-Phenylalanine. L-Phenylalanine + 2-Oxoglutarate <=> Phenylpyruvate + L-Glutamate (R00694, EC 2.6.1.9). Catalysed by histidinol-phosphate aminotransferase: hisC (ACE193_24720).
3-(4-Hydroxyphenyl)pyruvate => L-Tyrosine. L-Tyrosine + 2-Oxoglutarate <=> 3-(4-Hydroxyphenyl)pyruvate + L-Glutamate (R00734, EC 2.6.1.9). Catalysed by histidinol-phosphate aminotransferase: hisC.
D-erythro-1-(Imidazol-4-yl)glycerol 3-phosphate => 3-(Imidazol-4-yl)-2-oxopropyl phosphate. D-erythro-1-(Imidazol-4-yl)glycerol 3-phosphate <=> 3-(Imidazol-4-yl)-2-oxopropyl phosphate + H2O (R03457, EC 4.2.1.19). Catalysed by imidazoleglycerol-phosphate dehydratase / histidinol-phosphatase: hisB (ACE193_24710).
3-(Imidazol-4-yl)-2-oxopropyl phosphate => L-Histidinol phosphate. L-Histidinol phosphate + 2-Oxoglutarate <=> 3-(Imidazol-4-yl)-2-oxopropyl phosphate + L-Glutamate (R03243, EC 2.6.1.9). Catalysed by histidinol-phosphate aminotransferase: hisC.
L-Histidinol phosphate => L-Histidinol. L-Histidinol phosphate + H2O <=> L-Histidinol + Orthophosphate (R03013, EC 3.1.3.15). Catalysed by imidazoleglycerol-phosphate dehydratase / histidinol-phosphatase: hisB.
Pyruvate => Oxaloacetate. ATP + Pyruvate + HCO3- <=> ADP + Orthophosphate + Oxaloacetate (R00344, EC 6.4.1.1). Catalysed by pyruvate carboxylase subunit A: accC (ACE193_09190).
L-Aspartate => L-Asparagine. ATP + L-Aspartate + L-Glutamine + H2O <=> AMP + Diphosphate + L-Asparagine + L-Glutamate (R00578, EC 6.3.5.4). Catalysed by asparagine synthase (glutamine-hydrolysing): asnB (ACE193_00690), asnB (ACE193_13440), asnB (ACE193_15535).
L-Histidinol => L-Histidine. L-Histidinol + 2 NAD+ + H2O <=> L-Histidine + 2 NADH + 2 H+ (R01158, EC 1.1.1.23). Catalysed by histidinol dehydrogenase: hisD (ACE193_24885).

Name of this pathway: Biosynthesis of amino acids - Bernardetia aquimarina
KEGG pathway ber01230
Class: Pathway map

This map presents a modular architecture of the biosynthesis pathways of twenty amino acids, which may be viewed as consisting of the core part and its extensions. The core part is the KEGG module for conversion of three-carbon compounds from glyceraldehyde-3P to pyruvate, together with the pathways around serine and glycine. This KEGG module is the most conserved one in the KEGG MODULE database and is found in almost all the completely sequenced genomes. The extensions are the pathways containing the reaction modules RM001, RM033, RM032, and RM002 for biosynthesis of branched-chain amino acids (left) and basic amino acids (bottom), and the pathways for biosynthesis of histidine and aromatic amino acids (top right). It is interesting to note that the so-called essential amino acids that cannot be synthesized in human and other organisms generally appear in these extensions. Furthermore, the bottom extension of basic amino acids appears to be most divergent containing multiple pathways for lysine biosynthesis and multiple gene sets for arginine biosynthesis.

Modules complete in this genome:
Histidine biosynthesis, PRPP => histidine (M00026)
